One subsystem of Generated by homology with MetaCyc database (JunGeng/Microbiota-D3), a genome-scale metabolic model of Bacteroides caccae: 5 reactions and 5 genes.

1. hydroxypyruvate reductase;hydroxypyruvate oxidoreductase;hydroxypyruvate reductase Me, EC 1.1.1.81
   (R)-glycerate + NAD(P)+ <=> NADH-P-OR-NOP + hydroxypyruvate + H+  (system)
   Genes: WP_005676399.1

2. serine hydroxymethyltransferase;5,10-methylenetetrahydrofolate:glycine hydroxymethyltransferase, EC 2.1.2.1
   L-serine + H4PteGlun <=> glycine + (-)CH2H4folate + H2O  (system)
   Genes: WP_005676072.1

3. 2,3-bisphosphoglycerate-dependent phosphoglycerate mutase, EC 5.4.2.11
   2-phospho-D-glycerate <=> 3-phospho-D-glycerate  (system)
   Genes: WP_005678471.1

4. enolase;phosphoglycerate enolase;phosphopyruvate hydratase, EC 4.2.1.11
   2-phospho-D-glycerate <=> phosphoenolpyruvate + H2O  (system)
   Genes: WP_005677550.1

5. malate dehydrogenase;malate dehydrogenase (NAD-linked);malate dehydrogenase (NAD), EC 1.1.1.37
   (S)-malate + NAD+ <=> NADH + oxaloacetate + H+  (system)
   Genes: WP_005679185.1

Genes: WP_005676399.1, WP_005676072.1, WP_005678471.1, WP_005677550.1, WP_005679185.1

Subsystem: formaldehyde assimilation I (serine pathway)